A KEGG organism pathway
Organism: Gluconobacter oxydans 621H (Prokaryotes > Bacteria > Alphaproteobacteria > Gluconobacter)
Genes are placed on KEGG's reference pathway by orthology. The organism may not use every step.

Reaction sequence 1:
1) D-Fructose 6-phosphate => D-Glucosamine 6-phosphate. L-Glutamine + D-Fructose 6-phosphate <=> L-Glutamate + D-Glucosamine 6-phosphate (R00768, EC 2.6.1.16). Catalysed by glutamine---fructose-6-phosphate transaminase (isomerizing): GOX0007.
2) D-Glucosamine 6-phosphate <=> alpha-D-Glucosamine 1-phosphate. alpha-D-Glucosamine 1-phosphate <=> D-Glucosamine 6-phosphate (R02060, EC 5.4.2.10). Catalysed by phosphoglucosamine mutase: GOX1692.
3) alpha-D-Glucosamine 1-phosphate => N-Acetyl-alpha-D-glucosamine 1-phosphate. Acetyl-CoA + alpha-D-Glucosamine 1-phosphate <=> CoA + N-Acetyl-alpha-D-glucosamine 1-phosphate (R05332, EC 2.3.1.157). Catalysed by bifunctional UDP-N-acetylglucosamine pyrophosphorylase / glucosamine-1-phosphate N-acetyltransferase: GOX0006.
4) N-Acetyl-alpha-D-glucosamine 1-phosphate => UDP-N-acetyl-alpha-D-glucosamine. UTP + N-Acetyl-alpha-D-glucosamine 1-phosphate <=> Diphosphate + UDP-N-acetyl-alpha-D-glucosamine (R00416, EC 2.7.7.23). Catalysed by bifunctional UDP-N-acetylglucosamine pyrophosphorylase / glucosamine-1-phosphate N-acetyltransferase: GOX0006.
5) UDP-N-acetyl-alpha-D-glucosamine => UDP-N-acetyl-3-(1-carboxyvinyl)-D-glucosamine. Phosphoenolpyruvate + UDP-N-acetyl-alpha-D-glucosamine <=> UDP-N-acetyl-3-(1-carboxyvinyl)-D-glucosamine + Orthophosphate (R00660, EC 2.5.1.7). Catalysed by UDP-N-acetylglucosamine 1-carboxyvinyltransferase: GOX0850.
6) UDP-N-acetyl-3-(1-carboxyvinyl)-D-glucosamine => UDP-N-acetylmuramate. UDP-N-acetylmuramate + NAD+ <=> UDP-N-acetyl-3-(1-carboxyvinyl)-D-glucosamine + NADH + H+ (R03191, EC 1.3.1.98). Catalysed by UDP-N-acetylmuramate dehydrogenase: GOX0160. Alternatively: UDP-N-acetylmuramate + NADP+ <=> UDP-N-acetyl-3-(1-carboxyvinyl)-D-glucosamine + NADPH + H+ (R03192, EC 1.3.1.98). Catalysed by UDP-N-acetylmuramate dehydrogenase: GOX0160.

Reaction sequence 2:
1) D-Fructose 6-phosphate <=> D-Mannose 6-phosphate. D-Mannose 6-phosphate <=> D-Fructose 6-phosphate (R00772, EC 5.3.1.8). Catalysed by mannose-1-phosphate guanylyltransferase / mannose-6-phosphate isomerase: GOX0455.
2) D-Mannose 6-phosphate <=> D-Mannose 1-phosphate (R01818, EC 5.4.2.8). Catalysed by phosphomannomutase: GOX0044.
3) D-Mannose 1-phosphate <=> GDP-mannose. GTP + D-Mannose 1-phosphate <=> Diphosphate + GDP-mannose (R00885, EC 2.7.7.13). Catalysed by mannose-1-phosphate guanylyltransferase / mannose-6-phosphate isomerase: GOX0455.

Reaction sequence 3:
1) UDP-glucose => UDP-glucuronate. UDP-glucose + H2O + 2 NAD+ <=> UDP-glucuronate + 2 NADH + 2 H+ (R00286, EC 1.1.1.22). Catalysed by UDPglucose 6-dehydrogenase: GOX0924.
2) UDP-glucuronate <=> UDP-D-galacturonate (R01385, EC 5.1.3.6). Catalysed by UDP-glucuronate 4-epimerase: GOX1155.

Reaction sequence 4:
1) UDP-glucose <=> UDP-alpha-D-galactose (R00291, EC 5.1.3.2). Catalysed by UDP-glucose 4-epimerase: GOX1487.
2) UDP-alpha-D-galactose <=> UDP-alpha-D-galactofuranose (R00505, EC 5.4.99.9). Catalysed by UDP-galactopyranose mutase: GOX1488.

Further reactions:
1,6-Anhydro-N-acetyl-beta-muramate => N-Acetylmuramic acid 6-phosphate. ATP + 1,6-Anhydro-N-acetyl-beta-muramate + H2O <=> ADP + N-Acetylmuramic acid 6-phosphate (R12755, EC 2.7.1.170). Catalysed by anhydro-N-acetylmuramic acid kinase: GOX0876.
alpha-D-Glucose => alpha-D-Glucose 6-phosphate. ATP + alpha-D-Glucose <=> ADP + alpha-D-Glucose 6-phosphate (R01786, EC 2.7.1.2). Catalysed by glucokinase: GOX2419; glucokinase: GOX1182.
D-Glucosamine 6-phosphate => D-Fructose 6-phosphate. D-Glucosamine 6-phosphate + H2O <=> D-Fructose 6-phosphate + Ammonia (R00765, EC 3.5.99.6). Catalysed by glucosamine-6-phosphate deaminase: GOX1470.
N-Acetyl-D-glucosamine 6-phosphate => D-Glucosamine 6-phosphate. N-Acetyl-D-glucosamine 6-phosphate + H2O <=> D-Glucosamine 6-phosphate + Acetate (R02059, EC 3.5.1.25). Catalysed by N-acetylglucosamine-6-phosphate deacetylase: GOX1473.
Chitobiose => N-Acetyl-D-glucosamine. Chitobiose + H2O <=> 2 N-Acetyl-D-glucosamine (R00022, EC 3.2.1.52). Catalysed by hexosaminidase: GOX0580.
N-Acetylmuramic acid 6-phosphate <=> N-Acetyl-D-glucosamine 6-phosphate. (R)-Lactate + N-Acetyl-D-glucosamine 6-phosphate <=> N-Acetylmuramic acid 6-phosphate + H2O (R08555, EC 4.2.1.126). Catalysed by N-acetylmuramic acid 6-phosphate etherase: GOX0877.
alpha-D-Glucose 6-phosphate <=> beta-D-Fructose 6-phosphate (R02740, EC 5.3.1.9). Catalysed by transaldolase / glucose-6-phosphate isomerase: GOX1704.
alpha-D-Glucose 6-phosphate <=> D-Fructose 6-phosphate (R13199, EC 5.3.1.9). Catalysed by transaldolase / glucose-6-phosphate isomerase: GOX1704.
UDP-L-arabinose <=> UDP-L-arabinofuranose (R09009, EC 5.4.99.9). Catalysed by UDP-galactopyranose mutase: GOX1488.
D-Mannose => D-Mannose 6-phosphate. Protein N(pi)-phospho-L-histidine + D-Mannose <=> Protein histidine + D-Mannose 6-phosphate (R02630, EC 2.7.1.191). Catalysed by mannose PTS system EIIA component: GOX0814.
D-Fructose => D-Fructose 6-phosphate. ATP + D-Fructose <=> ADP + D-Fructose 6-phosphate (R00760, EC 2.7.1.4). Catalysed by fructokinase: GOX0284.

Other genes on the map:
GOX1922: Pleiotropic regulatory protein [K13017; EC 2.6.1.98]
GOX1612: GDP-mannose 4,6 dehydratase [K01711; EC 4.2.1.47]
GOX1611: GDP-6-deoxy-D-lyxo-4-hexulose reductase [K15856; EC 1.1.1.281]
GOX1292: Putative oxidoreductase [K15856; EC 1.1.1.281]

The pathway described above: Amino sugar and nucleotide sugar metabolism - Gluconobacter oxydans 621H
KEGG pathway gox00520
Class: Metabolism > Glycan biosynthesis and metabolism

Modules complete in this genome:
UDP-GlcNAc biosynthesis, prokaryotes, Fru-6P => UDP-GlcNAc (M00909)
UDP-MurNAc biosynthesis, Fru-6P => UDP-MurNAc (M00995)
UDP-GlcA/GalA biosynthesis, UDP-Glc => UDP-GlcA => UDP-GalA (M00999)
UDP-Galf biosynthesis, UDP-Glc => UDP-Galf (M01004)
GDP-Man biosynthesis, Fru-6P => GDP-Man (M01000)
